bin_151 (msysbio/microbetag), a genome-scale metabolic model of an organism or community that the file does not name: subsystems with one or two reactions
The model file names no subsystems; reactions are grouped by the subsystem or pathway that their identifiers have in BiGG, VMH, KEGG or MetaCyc, so a group may be only a fragment of its pathway.

Pantothenate and CoA biosynthesis
- 2-Dehydropantoate ⇌ 3-Methyl-2-oxobutanoate + Formaldehyde in the cytosol. 2-dehydropantoate formaldehyde-lyase (3-methyl-2-oxobutanoate-forming) (EC 2.1.2.11, 4.1.2.12), encoded by c_000001131495_408_1249__.

Ubiquinone and other terpenoid-quinone biosynthesis
- 2-Oxoglutarate + H+ + Isochorismate ⇌ 2-Succinyl-6-hydroxy-2,4-cyclohexadiene-1-carboxylate + CO2 + Pyruvate in the cytosol. 2 succinyl 6 hydroxy 2 4 cyclohexadiene 1 carboxylate synthase (EC 2.2.1.9, 2.5.1.64, 4.1.1.71, 4.1.3.-, 4.2.99.20), no gene assigned.
- All-trans-Heptaprenyl diphosphate + Isopentenyl diphosphate → All-trans-Octaprenyl diphosphate + Diphosphate in the cytosol. R05611, no gene assigned.

Cofactor and Prosthetic Group Biosynthesis, Thiamine Metabolism
- 4-Hydroxy-benzyl alcohol + NAD+ ⇌ 4-Hydroxybenzaldehyde + H+ + NADH in the cytosol. 4 hydroxy benzyl alcohol dehydrogenase, no gene assigned.

Fatty Acid Degradation
- H+ + Trans-Hex-2-enoyl-CoA + NADH ⇌ Hexanoyl-CoA (n-C6:0CoA) + NAD+ in the cytosol. Acyl-CoA dehydrogenase (hexanoyl-CoA) (EC 1.3.1.44), no gene assigned.
- (S)-3-Hydroxybutanoyl-CoA + 4 H+ → Crotonyl-CoA + H2O in the cytosol. HBCH, encoded by c_000000155872_702_1484__.

Lipids
- 2 2-Methylbutanoyl-CoA + O2 → 2 Trans-2-Methylbut-2-enoyl-CoA + 2 H2O in the cytosol. Acyl CoA dehydrogenase  2 methylbutnoyl CoA (EC 1.3.99.2), no gene assigned.
- Acetyl-CoA + 17 H+ + 6 Malonyl CoA + 12 NADPH → 6 CO2 + 7 CoA + 5 H2O + 12 NADP+ + Tetradecanoate (n-C14:0) in the cytosol. B-ketoacyl synthetase (n-C14:0) (EC 2.3.1.41), encoded by (c_000000117405_5863_6862__ and c_000000674287_907_1665__ and c_000000992129_420_1352__) or (c_000000117405_5863_6862__ and c_000000674287_907_1665__ and c_000000992129_420_1352__ and c_000001067168_1050_1307__).

Alternate Carbon, Butanediol Metabolism
- R Acetoin + CoA + NAD+ → Acetaldehyde + Acetyl-CoA + H+ + NADH in the cytosol. Acetoin dehydrogenase, encoded by c_000000243458_1280_2698__ or c_000000314898_1_900__.

Nucleotides
- DAMP + DATP ⇌ 2 DADP in the cytosol. Adenylate kinase (d form), encoded by c_000000044404_9561_10211__.
- ATP + H+ + Sulfate → Adenosine 5'-phosphosulfate + Diphosphate in the cytosol. Sulfate adenylyltransferase (EC 2.7.7.4), encoded by c_000000223183_2882_4039__ or c_000000856364_974_1547__.

Vitamins & Cofactor Biosynthesis
- Adenosyl cobinamide + H2O ⇌ Adenosyl-cobyric acid + 1-Aminopropan-2-ol in the cytosol. MNXR85327 (EC 3.5.1.90), no gene assigned.

Selenoamino acid metabolism
- ATP + H+ + Selenate → Adenylylselenate + Diphosphate in the cytosol. Selenate adenylyltransferase (EC 2.7.7.4), encoded by c_000000856364_974_1547__.
- Adenylylselenate + ATP → 3'-Phosphoadenylylselenate + ADP + H+ in the cytosol. Adenylyl-selenate kinase (EC 2.7.1.25), encoded by c_000000856364_974_1547__.

Coenzymes and prosthetic groups
- 5-amino-1-(5-phospho-D-ribosyl)imidazole + H2O → 4-Amino-5-hydroxymethyl-2-methylpyrimidine + Glycolaldehyde + 0.5 O2 + Phosphate in the cytosol. 4 amino 5 hydroxymethyl 2 methylpyrimidine synthetase, encoded by c_000000016098_16468_17544__ or c_000000026400_1_939__.
- Fe2+ + Protoporphyrin → 2 H+ + Protoheme in the cytosol. Heme B synthesis reaction (EC 4.99.1.1), no gene assigned.

IMP Biosynthesis
- 5-amino-1-(5-phospho-D-ribosyl)imidazole + CO2 ⇌ 5-amino-1-(5-phospho-D-ribosyl)imidazole-4-carboxylate + H+ in the cytosol. Phosphoribosylaminoimidazole carboxylase (EC 4.1.1.21), encoded by c_000000278526_1227_1748__ and c_000000278526_62_1237__.

Glycerolipid metabolism
- D-Glyceraldehyde + H+ + NADPH ⇌ Glycerol + NADP+ in the cytosol. Alcohol dehydrogenase  glycerol  NADP (EC 1.1.1.2, 1.1.1.21, 1.1.1.372, 1.1.1.72), encoded by c_000000261853_2471_3634__.

Ubiquinone Biosynthesis
- 2-Demethylmenaquinone 8 + S-Adenosyl-L-methionine + H+ → S-Adenosyl-L-homocysteine + Menaquinol 8 in the cytosol. S-adenosylmethione:2-demthylmenaquinone methyltransferase (menaquinone 8), no gene assigned.

beta-Alanine metabolism
- L-Carnosine + H2O → Beta-Alanine + L-Histidine in the cytosol. Nalpha-(beta-alanyl)-L-histidine hydrolase IR, encoded by c_000000328462_1_708__.
- Beta-Alanine + Pyruvate ⇌ L-Alanine + Malonate semialdehyde in the cytosol. B alanine pyruvate aminotransferase (EC 2.6.1.18), no gene assigned.

Cofactor and Prosthetic Group Biosynthesis, Pantothenate and CoA Biosynthesis
- ATP + H+ + Pantetheine 4'-phosphate → Dephospho-CoA + Diphosphate in the cytosol. ATP:pantetheine-4'-phosphate adenylyltransferase (EC 2.7.7.3), encoded by c_000000133552_5314_5853__.

Lysine degradation
- Acetoacetate + Butanoyl-CoA → Acetoacetyl-CoA + Butyrate (n-C4:0) in the cytosol. BUTCT2, encoded by c_000000063833_2360_3010__ and c_000000063833_4261_4911__.

Pyrimidine Biosynthesis
- NADH + Orotate + H+ → (S)-Dihydroorotate + NAD+ in the cytosol. Dihydoorotic acid dehydrogenase (EC 1.3.1.14), no gene assigned.

Pyrimidine catabolism
- 5,6-dihydrouracil + H2O → N-Carbamoyl-beta-alanine + H+ in the cytosol. Dihydropyrimidinase (5,6-dihydrouracil) (EC 3.5.2.2), encoded by c_000000314898_897_2624__.
- N-Carbamoyl-beta-alanine + H2O + 2 H+ → Beta-Alanine + CO2 + Ammonium in the cytosol. B-ureidopropionase (EC 3.5.1.6), encoded by c_000000213926_3251_4395__.

Alternate Carbon and Nitrogen source, D Amino acids Metabolism
- L-Cysteine ⇌ D-Cysteine in the cytosol. Cysteine racemase, no gene assigned.

Fatty acid activation
- ATP + CoA + Octanoate (n-C8:0) → AMP + Octanoyl-CoA (n-C8:0CoA) + Diphosphate in the cytosol. Fatty-acid--CoA ligase (octanoate) (EC 6.2.1.3), no gene assigned.

Energy Metabolism
- FADH2 + Menaquinone 8 → FAD + Menaquinol 8 in the cytosol. Menaquinone:FAD oxidoreductase, encoded by c_000000143118_3832_5094__ or (c_000000098716_3886_4719__ and c_000000143118_3832_5094__).

Formaldehyde Metabolism
- 2 Formaldehyde + H2O → Formate + H+ + Methanol in the cytosol. Formaldehyde dismutase, no gene assigned.

Methane metabolism
- Formate + NAD+ → CO2 + NADH in the cytosol. Formate dehydrogenase (EC 1.2.1.2), encoded by c_000000016098_5006_5743__ or c_000000016098_6378_9071__.

Cholesterol metabolism
- Farnesyl diphosphate + Isopentenyl diphosphate → Geranylgeranyl diphosphate + Diphosphate in the cytosol. Farnesyltranstransferase (EC 2.5.1.29), encoded by c_000000016098_15509_16465__ or c_000000081938_7076_7960__.
- Acetoacetyl-CoA + Acetyl-CoA + H2O → CoA + H+ + Hydroxymethylglutaryl CoA in the cytosol. Hydroxymethylglutaryl CoA synthase (EC 2.3.3.10), no gene assigned.

PEP-dependent transporter
- L-fuculose [extracellular space] + Phosphoenolpyruvate [cytosol] → L-Fuculose 1-phosphate [cytosol] + Pyruvate [cytosol]. FUCpts, no gene assigned.
- H2O [cytosol] + Phosphoenolpyruvate [cytosol] + UDP-N-acetyl-3-O-(1-carboxyvinyl)-D-glucosamine [extracellular space] → 3 H+ [cytosol] + Phosphate [cytosol] + Pyruvate [cytosol] + UDP-N-acetyl-3-O-(1-carboxyvinyl)-D-glucosamine [cytosol]. UACCpts, no gene assigned.

Energy Production and Conversion
- Glyceraldehyde 3-phosphate + NAD+ + Phosphate → 3-Phospho-D-glyceroyl phosphate + NADH + H+ in the cytosol. Glyceraldehyde-3-phosphate dehydrogenase, no gene assigned.

Vitamin B12 and protoheme metabolism
- Adenosyl cobinamide + GTP ⇌ Adenosyl cobinamide phosphate + GDP + H+ in the cytosol. GDOCBIK, encoded by c_000000343777_571_1143__.

Glyoxylate Metabolism
- ATP + (R)-Glycerate → 3-Phospho-D-glycerate + ADP + H+ in the cytosol. Glycerate kinase (EC 2.7.1.31), no gene assigned.

Lipid Metabolism
- ATP + Glycerol → ADP + Glycerol 3-phosphate + H+ in the cytosol. Glycerol kinase (reversible), encoded by c_000000192291_3718_4869__.
- H2O + NAD+ ⇌ AMP + NMN + 2 H+ in the cytosol. NAD diphosphatase, peroxisomal, encoded by c_000000340517_1_1103__.

Glutathione metabolism
- Reduced glutathione + H2O → Cys Gly + L-Glutamate in the cytosol. Glutathione hydralase (periplasmic) (EC 3.4.19.13), encoded by c_000000276034_1120_2733__.

Nitrite metabolism
- 2 H+ + Hydroxylamine + NADH ⇌ H2O + NAD+ + Ammonium in the cytosol. Hydroxylamine reductase (EC 1.7.1.10, 1.7.99.1), encoded by c_000000478559_371_2041__.

Carbohydrate Metabolism
- ATP + D-Fructose → ADP + D-Fructose 6-phosphate + H+ in the cytosol. Hexokinase (D-fructose:ATP), no gene assigned.
- ATP + D-Ribose → ADP + Alpha-D-Ribose 5-phosphate + H+ in the cytosol. Ribokinase reversible, encoded by c_000000071420_1917_2828__.

Teichoic acid biosynthesis
- All trans Hexaprenyl diphosphate + Isopentenyl diphosphate → All-trans-Heptaprenyl diphosphate + Diphosphate in the cytosol. Trans-hexaprenyltranstransferase (EC 2.5.1.-), encoded by c_000000016098_15509_16465__.

Tyrosine metabolism
- 2-Hydroxyhepta-2-4-dienedioate ⇌ 2-Oxohept-3-ene-1,7-dioate in the cytosol. 2-hydroxyhepta-2,4-diene-1,7-dioate isomerase, encoded by c_000000145516_2834_3619__.
- 2-Oxohept-3-ene-1,7-dioate + H2O → 2,4-Dihydroxyhept-2-enedioate in the cytosol. 2-oxo-hept-3-ene-1,7-dioate hydratase (EC 4.2.1.-), no gene assigned.

Fatty acid elongation
- Acetyl-CoA + 20 H+ + 7 Malonyl CoA + 14 NADPH → 7 CO2 + 8 CoA + 6 H2O + Hexadecanoate (n-C16:0) + 14 NADP+ in the cytosol. B-ketoacyl synthetase (palmitate, n-C16:0) (EC 2.3.1.41, 2.3.1.85), encoded by c_000000117405_5863_6862__ or (c_000000117405_5863_6862__ and c_000000674287_907_1665__ and c_000000992129_420_1352__).

Channel-type facilitator
- H+ [extracellular space] + Potassium [cytosol] → H+ [cytosol] + Potassium [extracellular space]. Potassium transport out via proton antiport, encoded by c_000000170345_2576_4108__.

Cysteine and methionine metabolism
- L-Methionine ⇌ D-Methionine in the cytosol. METRR, encoded by c_000000072017_576_1274__ or c_000000756881_295_1380__.

Methylglyoxal Metabolism
- Dihydroxyacetone phosphate → Methylglyoxal + Phosphate in the cytosol. Methylglyoxal synthase (EC 4.2.3.3), encoded by c_000000072948_8616_9080__ (can also be spontaneous).

Alanine, aspartate and glutamate metabolism
- H+ + Malonate semialdehyde ⇌ Acetaldehyde + CO2 in the cytosol. MSADC, no gene assigned.

Membrane bioenergetics
- H+ + Menaquinone 7 + NADH → Menaquinol 7 + NAD+ in the cytosol. NADH dehydrogenase  Menaquinone 7  no proton, encoded by c_000000016098_17979_19766__.
- 2 H+ [cytosol] + Menaquinol 7 [cytosol] + Nitrate [cytosol] → H2O [cytosol] + 2 H+ [extracellular space] + Menaquinone 7 [cytosol] + Nitrite [cytosol]. Nitrate reductase, encoded by c_000000109749_4220_5350__.

Other Amino Acid Metabolism
- H+ + Ammonium hydroxide ⇌ H2O + Ammonium in the cytosol. NH4OH dissociation, no gene assigned.

Biomass and maintenance functions
- ATP + H2O → ADP + H+ + Phosphate in the cytosol. Nucleoside-triphosphatase (ATP) (EC 3.6.1.15, 3.6.1.3, 3.6.1.5, 3.6.1.8, 3.6.3.1, 3.6.3.10, 3.6.3.11, 3.6.3.12, 3.6.3.14, 3.6.3.15, 3.6.3.16, 3.6.3.17, 3.6.3.18, 3.6.3.19, 3.6.3.2, 3.6.3.20, 3.6.3.21, 3.6.3.22, 3.6.3.23, 3.6.3.24, 3.6.3.25, 3.6.3.26, 3.6.3.27, 3.6.3.28, 3.6.3.29, 3.6.3.3, 3.6.3.30, 3.6.3.31, 3.6.3.32, 3.6.3.33, 3.6.3.34, 3.6.3.35, 3.6.3.36, 3.6.3.37, 3.6.3.38, 3.6.3.39, 3.6.3.4, 3.6.3.40, 3.6.3.41, 3.6.3.42, 3.6.3.43, 3.6.3.44, 3.6.3.46, 3.6.3.47, 3.6.3.48, 3.6.3.49, 3.6.3.5, 3.6.3.50, 3.6.3.51, 3.6.3.52, 3.6.3.53, 3.6.3.54, 3.6.3.6, 3.6.3.7, 3.6.3.8, 3.6.3.9, 3.6.4.1, 3.6.4.10, 3.6.4.11, 3.6.4.12, 3.6.4.13, 3.6.4.2, 3.6.4.3, 3.6.4.4, 3.6.4.5, 3.6.4.6, 3.6.4.7, 3.6.4.8, 3.6.4.9), encoded by c_000000045123_8382_10259__ or c_000000202413_1_774__.
- ATP + H2O → ADP + H+ + Phosphate in the cytosol. ATP maintenance requirement (EC 3.6.1.15, 3.6.1.3, 3.6.1.5), no gene assigned.

Aromatic Acid Breakdown
- 5-Carboxy-2-oxohept-3-enedioate + H+ → 2-Hydroxyhepta-2-4-dienedioate + CO2 in the cytosol. OPET decarboxylase, encoded by c_000000145516_2834_3619__.

TCA cycle
- ATP + Bicarbonate + Pyruvate → ADP + H+ + Oxaloacetate + Phosphate in the cytosol. Pyruvate carboxylase (EC 6.4.1.1), encoded by c_000000072017_2759_4084__ or (c_000000072017_2759_4084__ and c_000000109749_2300_3646__).
- Dihydrolipoamide + NAD+ → H+ + Lipoamide + NADH in the cytosol. Pyruvate dehydrogenase (dihydrolipoamide dehydrogenase) reversible (EC 1.8.1.4), encoded by c_000000243458_1280_2698__.

Gluconeogenesis
- H+ + Lipoamide + Pyruvate → S-Acetyldihydrolipoamide + CO2 in the cytosol. Pyruvate dehydrogenase (lipoamide) (EC 1.2.4.1), encoded by c_000000243458_1280_2698__.
- S-Acetyldihydrolipoamide + CoA ⇌ Acetyl-CoA + Dihydrolipoamide in the cytosol. Pyruvate dehydrogenase (dihydrolipoamide) reversible (EC 2.3.1.12, 2.3.1.168), no gene assigned.

CoA Biosynthesis
- D-4'-Phosphopantothenate + ATP + L-Cysteine → N-((R)-4-Phosphopantothenoyl)-L-cysteine + AMP + H+ + Diphosphate in the cytosol. 4'-Phosphopantothenate:L-cysteine ligase (EC 6.3.2.5), encoded by c_000000190304_187_1368__.

Translation
- Alpha-D-Ribose 5-phosphate + Uracil → H2O + Pseudouridine 5 phosphate in the cytosol. Pseudouridylate synthase, no gene assigned.

Phenylalanine, tyrosine and tryptophan biosynthesis
- NADP+ + Quinate ⇌ 3-Dehydroquinate + H+ + NADPH in the cytosol. Quinate dehydrogenase  NADP, no gene assigned.
- 3-Dehydroshikimate + H+ + NADH → NAD+ + Shikimate in the cytosol. SKDH_1, encoded by c_000000107232_1616_2482__.

Phosphate and sulfur
- 3 H2O + Hydrogen sulfide + 3 NADP+ ⇌ 5 H+ + 3 NADPH + Sulfite in the cytosol. Sulfite reductase  NADPH2 (EC 1.8.1.2), no gene assigned.

Sulfur Cysteine and methionine metabolism
- 6 Reduced ferredoxin + 8 H+ + Sulfite → 6 Oxidized ferredoxin + 3 H2O + Hydrogen sulfide in the cytosol. Ferredoxin-sulfite reductase (EC 1.8.7.1), no gene assigned.

Thiamine metabolism
- ATP + Thiamin → AMP + H+ + Thiamine diphosphate in the cytosol. Thiamine diphosphokinase (EC 2.7.6.2), encoded by c_000000547606_600_1262__.

Aminosugar metabolism
- H2O + UDP-N-acetyl-D-glucosamine ⇌ N-Acetyl-D-mannosamine + H+ + UDP in the cytosol. UDP-N-acetyl-D-glucosamine 2-epimerase (Hydrolysis) (EC 3.2.1.183, 5.1.3.14, 5.1.3.7), encoded by c_000000530001_310_1473__.

Cell Wall/Membrane/Envelope Metabolism
- N-Acetyl-D-glucosamine 1-phosphate + UTP + H+ → Diphosphate + UDP-N-acetyl-D-glucosamine in the cytosol. UDP-N-acetylglucosamine diphosphorylase, encoded by c_000000024093_10042_11397__.
- Phosphoenolpyruvate + UDP-N-acetyl-D-glucosamine → Phosphate + UDP-N-acetyl-3-O-(1-carboxyvinyl)-D-glucosamine in the cytosol. UDP-N-acetylglucosamine 1-carboxyvinyltransferase, encoded by c_000000595740_307_1554__.

Amino sugar and nucleotide sugar metabolism
- H+ + NADH + UDP-N-acetyl-3-O-(1-carboxyvinyl)-D-glucosamine → NAD+ + UDP-N-acetylmuramate in the cytosol. UAGHD, encoded by c_000000139373_2879_3814__.